EMBL GEMs Bittarella massiliensis GD6: Pyruvate metabolism
Organism: Bittarella massiliensis GD6
11 reactions and 8 genes.
The model file names no subsystems; reactions are grouped by the subsystem or pathway that their identifiers have in BiGG, VMH, KEGG or MetaCyc, so a group may be only a fragment of its pathway.

- Acetate + ATP <-> Acetyl phosphate + ADP in the cytosol. Acetate kinase (EC 2.7.2.15), encoded by WP_021660483.1.
- Acetyl-CoA + Phosphate <-> Acetyl phosphate + Coenzyme A in the cytosol. Phosphotransacetylase (EC 2.3.1.8), no gene assigned.
- Ethanol + Nicotinamide adenine dinucleotide <-> Acetaldehyde + H+ + Nicotinamide adenine dinucleotide - reduced in the cytosol. Alcohol dehydrogenase (ethanol) (EC 1.1.1.71), encoded by WP_021659157.1.
- Acetaldehyde + Coenzyme A + Nicotinamide adenine dinucleotide <-> Acetyl-CoA + H+ + Nicotinamide adenine dinucleotide - reduced in the cytosol. Acetaldehyde dehydrogenase (acetylating) (EC 1.2.1.10), encoded by WP_021659157.1 or (WP_059004804.1 and WP_082671572.1).
- Acetate + Succinyl-CoA <-> Acetyl-CoA + Succinate in the cytosol. Succinyl-CoA:acetate CoA transferase (EC 2.8.3.18), no gene assigned.
- L-Lactate <-> D-Lactate in the cytosol. Lactate racemase (EC 5.1.2.1), encoded by WP_059004671.1.
- D-Lactate + Nicotinamide adenine dinucleotide <-> H+ + Nicotinamide adenine dinucleotide - reduced + Pyruvate in the cytosol. D-lactate dehydrogenase (EC 1.1.1.28), encoded by WP_059003140.1.
- H+ + H2O + 1.5 O2 + Phosphate + Pyruvate -> Acetyl phosphate + CO2 + 2 Hydrogen peroxide in the cytosol. Pyruvate Oxidase (2), no gene assigned.
- Reduced glutathione + D-Lactaldehyde + Nicotinamide adenine dinucleotide <-> H+ + (R)-S-Lactoylglutathione + Nicotinamide adenine dinucleotide - reduced in the cytosol. D-Lactaldehyde NAD+ oxidoreductase (glutathione-formylating), no gene assigned.
- H+ + Oxaloacetate -> CO2 + Pyruvate in the cytosol. Oxaloacetate decarboxylase (EC 4.1.1.3), encoded by WP_059005214.1 or (WP_059005214.1 and WP_082671708.1).
- H+ [cytosol] + 2 Sodium [cytosol] + Oxaloacetate [cytosol] -> CO2 [cytosol] + Pyruvate [cytosol] + 2 Sodium [periplasm]. Oxaloacetate decarboxylase sodium pump, no gene assigned.